blankName (QuantitativeBiology/ai-hackathon-humangem): Keratan sulfate biosynthesis
Organism: Homo sapiens
59 reactions and 22 genes.

- CMP-N-acetylneuraminate + l2fn2m2masn → CMP + H+ + keratan sulfate I biosynthesis, precursor 1 in the Golgi apparatus. MAR07335 (EC 2.4.99.6), encoded by ST3GAL4 or ST3GAL3. MetaNetX MNXR104124.
- keratan sulfate I biosynthesis, precursor 1 + UDP-N-acetylglucosamine → H+ + keratan sulfate I biosynthesis, precursor 2 + UDP in the Golgi apparatus. MAR07336, encoded by B3GNT7 or B3GNT2 or B4GAT1 or QTGAL or B3GNT4 or B3GNT8 or B3GNT3. MetaNetX MNXR95518.
- keratan sulfate I biosynthesis, precursor 2 + UDP-galactose → H+ + keratan sulfate I biosynthesis, precursor 3 + UDP in the Golgi apparatus. MAR07337, encoded by B4GALT1 or B4GALT2 or B4GALT5 or B4GALT3. MetaNetX MNXR99818.
- keratan sulfate I biosynthesis, precursor 3 + UDP-N-acetylglucosamine → H+ + keratan sulfate I biosynthesis, precursor 4 + UDP in the Golgi apparatus. MAR07338, encoded by B3GNT7 or B3GNT2 or B4GAT1 or QTGAL or B3GNT4 or B3GNT8 or B3GNT3. MetaNetX MNXR95519.
- keratan sulfate I biosynthesis, precursor 4 + PAPS → H+ + keratan sulfate I biosynthesis, precursor 5 + PAP in the Golgi apparatus. MAR07339 (EC 2.8.2.-), encoded by CHST5 or CHST4 or CHST2 or CHST6. MetaNetX MNXR104203.
- keratan sulfate I biosynthesis, precursor 5 + UDP-galactose → H+ + keratan sulfate I biosynthesis, precursor 6 + UDP in the Golgi apparatus. MAR07340, encoded by B4GALT1 or B4GALT2 or B4GALT5 or B4GALT3. MetaNetX MNXR99819.
- keratan sulfate I biosynthesis, precursor 6 + UDP-N-acetylglucosamine → H+ + keratan sulfate I biosynthesis, precursor 7 + UDP in the Golgi apparatus. MAR07341, encoded by B3GNT7 or B3GNT2 or B4GAT1 or QTGAL or B3GNT4 or B3GNT8 or B3GNT3. MetaNetX MNXR95520.
- keratan sulfate I biosynthesis, precursor 7 + PAPS → H+ + keratan sulfate I biosynthesis, precursor 8 + PAP in the Golgi apparatus. MAR07342 (EC 2.8.2.-), encoded by CHST5 or CHST4 or CHST2 or CHST6. MetaNetX MNXR104204.
- keratan sulfate I biosynthesis, precursor 8 + UDP-galactose → H+ + keratan sulfate I biosynthesis, precursor 9 + UDP in the Golgi apparatus. MAR07343, encoded by B4GALT1 or B4GALT2 or B4GALT5 or B4GALT3. MetaNetX MNXR99820.
- keratan sulfate I biosynthesis, precursor 9 + UDP-N-acetylglucosamine → H+ + keratan sulfate I biosynthesis, precursor 10 + UDP in the Golgi apparatus. MAR07344, encoded by B3GNT7 or B3GNT2 or B4GAT1 or QTGAL or B3GNT4 or B3GNT8 or B3GNT3. MetaNetX MNXR95521.
- keratan sulfate I biosynthesis, precursor 10 + PAPS → H+ + keratan sulfate I biosynthesis, precursor 11 + PAP in the Golgi apparatus. MAR07345 (EC 2.8.2.-), encoded by CHST5 or CHST4 or CHST2 or CHST6. MetaNetX MNXR104205.
- keratan sulfate I biosynthesis, precursor 11 + UDP-galactose → H+ + keratan sulfate I biosynthesis, precursor 12 + UDP in the Golgi apparatus. MAR07346, encoded by B4GALT1 or B4GALT2 or B4GALT5 or B4GALT3. MetaNetX MNXR99821.
- keratan sulfate I biosynthesis, precursor 12 + UDP-N-acetylglucosamine → H+ + keratan sulfate I biosynthesis, precursor 13 + UDP in the Golgi apparatus. MAR07347, encoded by B3GNT7 or B3GNT2 or B4GAT1 or QTGAL or B3GNT4 or B3GNT8 or B3GNT3. MetaNetX MNXR95522.
- keratan sulfate I biosynthesis, precursor 13 + PAPS → H+ + keratan sulfate I biosynthesis, precursor 14 + PAP in the Golgi apparatus. MAR07348 (EC 2.8.2.-), encoded by CHST5 or CHST4 or CHST2 or CHST6. MetaNetX MNXR104206.
- keratan sulfate I biosynthesis, precursor 14 + UDP-galactose → H+ + keratan sulfate I biosynthesis, precursor 15 + UDP in the Golgi apparatus. MAR07349, encoded by B4GALT1 or B4GALT2 or B4GALT5 or B4GALT3. MetaNetX MNXR99802.
- keratan sulfate I biosynthesis, precursor 15 + UDP-N-acetylglucosamine → H+ + keratan sulfate I biosynthesis, precursor 16 + UDP in the Golgi apparatus. MAR07350, encoded by B3GNT7 or B3GNT2 or B4GAT1 or QTGAL or B3GNT4 or B3GNT8 or B3GNT3. MetaNetX MNXR95523.
- keratan sulfate I biosynthesis, precursor 16 + PAPS → H+ + keratan sulfate I biosynthesis, precursor 17 + PAP in the Golgi apparatus. MAR07351 (EC 2.8.2.-), encoded by CHST5 or CHST4 or CHST2 or CHST6. MetaNetX MNXR104207.
- keratan sulfate I biosynthesis, precursor 17 + UDP-galactose → H+ + keratan sulfate I biosynthesis, precursor 18 + UDP in the Golgi apparatus. MAR07352, encoded by B4GALT1 or B4GALT2 or B4GALT5 or B4GALT3. MetaNetX MNXR99803.
- keratan sulfate I biosynthesis, precursor 18 + UDP-N-acetylglucosamine → H+ + keratan sulfate I biosynthesis, precursor 19 + UDP in the Golgi apparatus. MAR07353, encoded by B3GNT7 or B3GNT2 or B4GAT1 or QTGAL or B3GNT4 or B3GNT8 or B3GNT3. MetaNetX MNXR95506.
- keratan sulfate I biosynthesis, precursor 19 + PAPS → H+ + keratan sulfate I biosynthesis, precursor 20 + PAP in the Golgi apparatus. MAR07354 (EC 2.8.2.-), encoded by CHST5 or CHST4 or CHST2 or CHST6. MetaNetX MNXR104208.
- keratan sulfate I biosynthesis, precursor 20 + UDP-galactose → H+ + keratan sulfate I biosynthesis, precursor 21 + UDP in the Golgi apparatus. MAR07355, encoded by B4GALT1 or B4GALT2 or B4GALT5 or B4GALT3. MetaNetX MNXR99804.
- keratan sulfate I biosynthesis, precursor 21 + UDP-N-acetylglucosamine → H+ + keratan sulfate I biosynthesis, precursor 22 + UDP in the Golgi apparatus. MAR07356, encoded by B3GNT7 or B3GNT2 or B4GAT1 or QTGAL or B3GNT4 or B3GNT8 or B3GNT3. MetaNetX MNXR95507.
- keratan sulfate I biosynthesis, precursor 22 + PAPS → H+ + keratan sulfate I biosynthesis, precursor 23 + PAP in the Golgi apparatus. MAR07357 (EC 2.8.2.-), encoded by CHST5 or CHST4 or CHST2 or CHST6. MetaNetX MNXR104184.
- keratan sulfate I biosynthesis, precursor 23 + UDP-galactose → H+ + keratan sulfate I biosynthesis, precursor 24 + UDP in the Golgi apparatus. MAR07358, encoded by B4GALT1 or B4GALT2 or B4GALT5 or B4GALT3. MetaNetX MNXR99805.
- keratan sulfate I biosynthesis, precursor 24 + UDP-N-acetylglucosamine → H+ + keratan sulfate I biosynthesis, precursor 25 + UDP in the Golgi apparatus. MAR07359, encoded by B3GNT7 or B3GNT2 or B4GAT1 or QTGAL or B3GNT4 or B3GNT8 or B3GNT3. MetaNetX MNXR95508.
- keratan sulfate I biosynthesis, precursor 25 + PAPS → H+ + keratan sulfate I biosynthesis, precursor 26 + PAP in the Golgi apparatus. MAR07360 (EC 2.8.2.-), encoded by CHST5 or CHST4 or CHST2 or CHST6. MetaNetX MNXR104185.
- keratan sulfate I biosynthesis, precursor 26 + UDP-galactose → H+ + keratan sulfate I biosynthesis, precursor 27 + UDP in the Golgi apparatus. MAR07361, encoded by B4GALT1 or B4GALT2 or B4GALT5 or B4GALT3. MetaNetX MNXR99806.
- keratan sulfate I biosynthesis, precursor 27 + UDP-N-acetylglucosamine → H+ + keratan sulfate I biosynthesis, precursor 28 + UDP in the Golgi apparatus. MAR07362, encoded by B3GNT7 or B3GNT2 or B4GAT1 or QTGAL or B3GNT4 or B3GNT8 or B3GNT3. MetaNetX MNXR95509.
- keratan sulfate I biosynthesis, precursor 28 + PAPS → H+ + keratan sulfate I biosynthesis, precursor 29 + PAP in the Golgi apparatus. MAR07363 (EC 2.8.2.-), encoded by CHST5 or CHST4 or CHST2 or CHST6. MetaNetX MNXR104186.
- keratan sulfate I biosynthesis, precursor 29 + UDP-galactose → H+ + keratan sulfate I biosynthesis, precursor 30 + UDP in the Golgi apparatus. MAR07364, encoded by B4GALT1 or B4GALT2 or B4GALT5 or B4GALT3. MetaNetX MNXR99807.
- keratan sulfate I biosynthesis, precursor 30 + UDP-N-acetylglucosamine → H+ + keratan sulfate I biosynthesis, precursor 31 + UDP in the Golgi apparatus. MAR07365, encoded by B3GNT7 or B3GNT2 or B4GAT1 or QTGAL or B3GNT4 or B3GNT8 or B3GNT3. MetaNetX MNXR95510.
- keratan sulfate I biosynthesis, precursor 31 + PAPS → H+ + keratan sulfate I biosynthesis, precursor 32 + PAP in the Golgi apparatus. MAR07366 (EC 2.8.2.-), encoded by CHST5 or CHST4 or CHST2 or CHST6. MetaNetX MNXR104187.
- keratan sulfate I biosynthesis, precursor 32 + UDP-galactose → H+ + keratan sulfate I biosynthesis, precursor 33 + UDP in the Golgi apparatus. MAR07367, encoded by B4GALT1 or B4GALT2 or B4GALT5 or B4GALT3. MetaNetX MNXR99808.
- keratan sulfate I biosynthesis, precursor 33 + UDP-N-acetylglucosamine → H+ + keratan sulfate I biosynthesis, precursor 34 + UDP in the Golgi apparatus. MAR07368, encoded by B3GNT7 or B3GNT2 or B4GAT1 or QTGAL or B3GNT4 or B3GNT8 or B3GNT3. MetaNetX MNXR95511.
- keratan sulfate I biosynthesis, precursor 34 + PAPS → H+ + keratan sulfate I biosynthesis, precursor 35 + PAP in the Golgi apparatus. MAR07369 (EC 2.8.2.-), encoded by CHST5 or CHST4 or CHST2 or CHST6. MetaNetX MNXR104188.
- keratan sulfate I biosynthesis, precursor 35 + UDP-galactose → H+ + keratan sulfate I biosynthesis, precursor 36 + UDP in the Golgi apparatus. MAR07370, encoded by B4GALT1 or B4GALT2 or B4GALT5 or B4GALT3. MetaNetX MNXR99809.
- keratan sulfate I biosynthesis, precursor 36 + PAPS → H+ + keratan sulfate I + PAP in the Golgi apparatus. MAR07371 (EC 2.8.2.17, 2.8.2.21), encoded by CHST3 or CHST7 or CHST1. MetaNetX MNXR104189.
- CMP-N-acetylneuraminate + core 2 → CMP + H+ + keratan sulfate II biosynthesis, precursor 1 in the Golgi apparatus. MAR07442 (EC 2.4.99.4), encoded by ST3GAL1 or ST3GAL4 or ST3GAL2. MetaNetX MNXR104123.
- keratan sulfate II biosynthesis, precursor 1 + UDP-galactose → H+ + keratan sulfate II biosynthesis, precursor 2 + UDP in the Golgi apparatus. MAR07443, encoded by B4GALT1 or B4GALT2 or B4GALT5 or B4GALT3. MetaNetX MNXR99814.
- keratan sulfate II biosynthesis, precursor 2 + UDP-N-acetylglucosamine → H+ + keratan sulfate II biosynthesis, precursor 3 + UDP in the Golgi apparatus. MAR07444, encoded by B3GNT7 or B3GNT2 or B4GAT1 or QTGAL or B3GNT4 or B3GNT8 or B3GNT3. MetaNetX MNXR95515.
- keratan sulfate II biosynthesis, precursor 3 + UDP-galactose → H+ + keratan sulfate II biosynthesis, precursor 4 + UDP in the Golgi apparatus. MAR07445, encoded by B4GALT1 or B4GALT2 or B4GALT5 or B4GALT3. MetaNetX MNXR99815.
- keratan sulfate II biosynthesis, precursor 4 + UDP-N-acetylglucosamine → H+ + keratan sulfate II biosynthesis, precursor 5 + UDP in the Golgi apparatus. MAR07446, encoded by B3GNT7 or B3GNT2 or B4GAT1 or QTGAL or B3GNT4 or B3GNT8 or B3GNT3. MetaNetX MNXR95516.
- keratan sulfate II biosynthesis, precursor 5 + PAPS → H+ + keratan sulfate II biosynthesis, precursor 6 + PAP in the Golgi apparatus. MAR07447 (EC 2.8.2.-), encoded by CHST5 or CHST4 or CHST2 or CHST6. MetaNetX MNXR104194.
- keratan sulfate II biosynthesis, precursor 6 + UDP-galactose → H+ + keratan sulfate II biosynthesis, precursor 7 + UDP in the Golgi apparatus. MAR07448, encoded by B4GALT1 or B4GALT2 or B4GALT5 or B4GALT3. MetaNetX MNXR99816.
- keratan sulfate II biosynthesis, precursor 7 + UDP-N-acetylglucosamine → H+ + keratan sulfate II biosynthesis, precursor 8 + UDP in the Golgi apparatus. MAR07449, encoded by B3GNT7 or B3GNT2 or B4GAT1 or QTGAL or B3GNT4 or B3GNT8 or B3GNT3. MetaNetX MNXR95517.
- keratan sulfate II biosynthesis, precursor 8 + PAPS → H+ + keratan sulfate II biosynthesis, precursor 9 + PAP in the Golgi apparatus. MAR07450 (EC 2.8.2.-), encoded by CHST5 or CHST4 or CHST2 or CHST6. MetaNetX MNXR104201.
- keratan sulfate II biosynthesis, precursor 9 + UDP-galactose → H+ + keratan sulfate II biosynthesis, precursor 10 + UDP in the Golgi apparatus. MAR07451, encoded by B4GALT1 or B4GALT2 or B4GALT5 or B4GALT3. MetaNetX MNXR99817.
- keratan sulfate II biosynthesis, precursor 10 + PAPS → H+ + keratan sulfate II (core 2-linked) + PAP in the Golgi apparatus. MAR07452 (EC 2.8.2.17, 2.8.2.21), encoded by CHST3 or CHST7 or CHST1. MetaNetX MNXR104202.
- core 4 + 2 UDP-galactose → 2 H+ + keratan sulfate II (core 4-linked), biosynthesis, precursor 1 + 2 UDP in the Golgi apparatus. MAR07471, encoded by B4GALT1 or B4GALT2 or B4GALT5 or B4GALT3. MetaNetX MNXR99810.
- CMP-N-acetylneuraminate + keratan sulfate II (core 4-linked), biosynthesis, precursor 1 → CMP + H+ + keratan sulfate II (core 4-linked), biosynthesis, precursor 2 in the Golgi apparatus. MAR07472 (EC 2.4.99.4), encoded by ST3GAL1 or ST3GAL4 or ST3GAL2. MetaNetX MNXR104125.
- keratan sulfate II (core 4-linked), biosynthesis, precursor 2 + UDP-N-acetylglucosamine → H+ + keratan sulfate II (core 4-linked), biosynthesis, precursor 3 + UDP in the Golgi apparatus. MAR07473, encoded by B3GNT7 or B3GNT2 or B4GAT1 or QTGAL or B3GNT4 or B3GNT8 or B3GNT3. MetaNetX MNXR95512.
- keratan sulfate II (core 4-linked), biosynthesis, precursor 3 + UDP-galactose → H+ + keratan sulfate II (core 4-linked), biosynthesis, precursor 4 + UDP in the Golgi apparatus. MAR07474, encoded by B4GALT1 or B4GALT2 or B4GALT5 or B4GALT3. MetaNetX MNXR99811.
- keratan sulfate II (core 4-linked), biosynthesis, precursor 4 + UDP-N-acetylglucosamine → H+ + keratan sulfate II (core 4-linked), biosynthesis, precursor 5 + UDP in the Golgi apparatus. MAR07475, encoded by B3GNT7 or B3GNT2 or B4GAT1 or QTGAL or B3GNT4 or B3GNT8 or B3GNT3. MetaNetX MNXR95513.
- keratan sulfate II (core 4-linked), biosynthesis, precursor 5 + PAPS → H+ + keratan sulfate II (core 4-linked), biosynthesis, precursor 6 + PAP in the Golgi apparatus. MAR07476 (EC 2.8.2.-), encoded by CHST5 or CHST4 or CHST2 or CHST6. MetaNetX MNXR104190.
- keratan sulfate II (core 4-linked), biosynthesis, precursor 6 + UDP-galactose → H+ + keratan sulfate II (core 4-linked), biosynthesis, precursor 7 + UDP in the Golgi apparatus. MAR07477, encoded by B4GALT1 or B4GALT2 or B4GALT5 or B4GALT3. MetaNetX MNXR99812.
- keratan sulfate II (core 4-linked), biosynthesis, precursor 7 + UDP-N-acetylglucosamine → H+ + keratan sulfate II (core 4-linked), biosynthesis, precursor 8 + UDP in the Golgi apparatus. MAR07478, encoded by B3GNT7 or B3GNT2 or B4GAT1 or QTGAL or B3GNT4 or B3GNT8 or B3GNT3. MetaNetX MNXR95514.
- keratan sulfate II (core 4-linked), biosynthesis, precursor 8 + PAPS → H+ + keratan sulfate II (core 4-linked), biosynthesis, precursor 9 + PAP in the Golgi apparatus. MAR07479 (EC 2.8.2.-), encoded by CHST5 or CHST4 or CHST2 or CHST6. MetaNetX MNXR104191.
- keratan sulfate II (core 4-linked), biosynthesis, precursor 9 + UDP-galactose → H+ + keratan sulfate II (core 4-linked), biosynthesis, precursor 10 + UDP in the Golgi apparatus. MAR07480, encoded by B4GALT1 or B4GALT2 or B4GALT5 or B4GALT3. MetaNetX MNXR99813.
- keratan sulfate II (core 4-linked), biosynthesis, precursor 10 + PAPS → H+ + keratan sulfate II (core 4-linked) + PAP in the Golgi apparatus. MAR07481 (EC 2.8.2.17, 2.8.2.21), encoded by CHST3 or CHST7 or CHST1. MetaNetX MNXR104192.